One subsystem of Path2Models BMID000000141865, a genome-scale metabolic model of Hahella chejuensis (strain KCTC 2396): 9 reactions and 7 genes.
The model assigns no subsystems; reactions are grouped by the KEGG pathway of their KEGG reaction, so a group may be only a fragment of its pathway. Arrows are two-way because the pipeline did not curate directions.

- H(+) + NADH(2-) + acetyl-CoA(4-) ⇌ CoA + oxirane + NAD(+) in the intracellular. R05351 (EC 1.1.1.-), encoded by HCH_06318.
- H(+) + NADH(2-) + trans-3-Chloroallyl aldehyde ⇌ 3-chloroprop-2-en-1-ol + NAD(+) in the intracellular. trans-3-Chloro-2-propene-1-ol:NAD+ oxidoreductase (EC 1.1.1.1), encoded by HCH_01446 or HCH_05054.
- H2O + (E)-1,3-dichloropropene ⇌ H(+) + Cl(-) + 3-chloroprop-2-en-1-ol in the intracellular. trans-1,3-Dichloropropene chlorohydrolase (EC 3.8.1.5), encoded by HCH_05560.
- H2O + (Z)-1,3-dichloropropene ⇌ H(+) + Cl(-) + cis-3-chloroprop-2-en-1-ol in the intracellular. cis-1,3-Dichloropropene chlorohydrolase (EC 3.8.1.5), encoded by HCH_05560.
- H(+) + NADH(2-) + cis-3-Chloroallyl aldehyde ⇌ cis-3-chloroprop-2-en-1-ol + NAD(+) in the intracellular. cis-3-chloro-2-propene-1-ol:NAD+ oxidoreductase (EC 1.1.1.1), encoded by HCH_01446 or HCH_05054.
- 2 H(+) + NADH(2-) + chloroacetate ⇌ chloroacetaldehyde + H2O + NAD(+) in the intracellular. Chloroacetaldehyde:NAD+ oxidoreductase (EC 1.2.1.-, 1.2.1.3), encoded by HCH_01490 or HCH_01852 or HCH_03162.
- H2O + 1,2-dichloroethane ⇌ H(+) + 2-chloroethanol + Cl(-) in the intracellular. 1,2-Dichloroethane halidohydrolase (EC 3.8.1.5), encoded by HCH_05560.
- H2O + trans-3-Chloroallyl aldehyde ⇌ 2 H(+) + 3-chloroacrylate in the intracellular. R05237 (EC 1.2.1.3), encoded by HCH_01490 or HCH_01852 or HCH_03162.
- H2O + cis-3-Chloroallyl aldehyde ⇌ 2 H(+) + cis-3-Chloroacrylic acid in the intracellular. R05238 (EC 1.2.1.3), encoded by HCH_01490 or HCH_01852 or HCH_03162.

Genes: HCH_06318, HCH_05560, HCH_01446, HCH_05054, HCH_01490, HCH_01852, HCH_03162

Subsystem: Chloroalkane and chloroalkene degradation